Protein assembly in Homo sapiens
Subsystem of blankName (saracardoso/Metabolic_Models), a genome-scale metabolic model of Homo sapiens. It holds 24 reactions and 13 genes.

1. MAR05151
   1827 ATP + 13 glycyl-tRNA(gly) + 1828 H2O + 63 L-alanyl-tRNA(ala) + 27 L-arginyl-tRNA(arg) + 17 L-asparaginyl-tRNA(asn) + 36 L-aspartyl-tRNA(asp) + 35 L-cysteinyl-tRNA(cys) + 20 L-glutaminyl-tRNA(gln) + 62 L-glutamyl-tRNA(glu) + 16 L-histidyl-tRNA(his) + 9 L-isoleucyl-tRNA(ile) + 64 L-leucyl-tRNA(leu) + 60 L-lysyl-tRNA(lys) + 7 L-methionyl-tRNA(met) + 35 L-phenylalanyl-tRNA(phe) + 24 L-prolyl-tRNA(pro) + 28 L-seryl-tRNA(ser) + 29 L-threonyl-tRNA(thr) + 2 L-tryptophanyl-tRNA(trp) + 19 L-tyrosyl-tRNA(tyr) + 43 L-valyl-tRNA(val) => 1827 ADP + albumin + 2425 H+ + 1827 Pi + 63 tRNA(ala) + 27 tRNA(arg) + 17 tRNA(asn) + 36 tRNA(asp) + 35 tRNA(cys) + 20 tRNA(gln) + 62 tRNA(glu) + 13 tRNA(gly) + 16 tRNA(his) + 9 tRNA(ile) + 64 tRNA(leu) + 60 tRNA(lys) + 7 tRNA(met) + 35 tRNA(phe) + 24 tRNA(pro) + 28 tRNA(ser) + 29 tRNA(thr) + 2 tRNA(trp) + 19 tRNA(tyr) + 43 tRNA(val)  (cytosol)
   Genes: ALB Closed in the default model.

2. MAR05152
   1269 ATP + 16 glycyl-tRNA(gly) + 1270 H2O + 34 L-alanyl-tRNA(ala) + 16 L-arginyl-tRNA(arg) + 19 L-asparaginyl-tRNA(asn) + 25 L-aspartyl-tRNA(asp) + 3 L-cysteinyl-tRNA(cys) + 17 L-glutaminyl-tRNA(gln) + 29 L-glutamyl-tRNA(glu) + 9 L-histidyl-tRNA(his) + 20 L-isoleucyl-tRNA(ile) + 59 L-leucyl-tRNA(leu) + 26 L-lysyl-tRNA(lys) + 14 L-methionyl-tRNA(met) + 25 L-phenylalanyl-tRNA(phe) + 16 L-prolyl-tRNA(pro) + 30 L-seryl-tRNA(ser) + 29 L-threonyl-tRNA(thr) + 3 L-tryptophanyl-tRNA(trp) + 9 L-tyrosyl-tRNA(tyr) + 24 L-valyl-tRNA(val) => 1269 ADP + antichymotrypsin + 1680 H+ + 1269 Pi + 34 tRNA(ala) + 16 tRNA(arg) + 19 tRNA(asn) + 25 tRNA(asp) + 3 tRNA(cys) + 17 tRNA(gln) + 29 tRNA(glu) + 16 tRNA(gly) + 9 tRNA(his) + 20 tRNA(ile) + 59 tRNA(leu) + 26 tRNA(lys) + 14 tRNA(met) + 25 tRNA(phe) + 16 tRNA(pro) + 30 tRNA(ser) + 29 tRNA(thr) + 3 tRNA(trp) + 9 tRNA(tyr) + 24 tRNA(val)  (cytosol)
   Genes: SERPINA3 Closed in the default model.

3. MAR05153
   1254 ATP + 24 glycyl-tRNA(gly) + 1255 H2O + 26 L-alanyl-tRNA(ala) + 7 L-arginyl-tRNA(arg) + 19 L-asparaginyl-tRNA(asn) + 24 L-aspartyl-tRNA(asp) + 3 L-cysteinyl-tRNA(cys) + 18 L-glutaminyl-tRNA(gln) + 32 L-glutamyl-tRNA(glu) + 13 L-histidyl-tRNA(his) + 20 L-isoleucyl-tRNA(ile) + 51 L-leucyl-tRNA(leu) + 34 L-lysyl-tRNA(lys) + 10 L-methionyl-tRNA(met) + 27 L-phenylalanyl-tRNA(phe) + 19 L-prolyl-tRNA(pro) + 25 L-seryl-tRNA(ser) + 30 L-threonyl-tRNA(thr) + 3 L-tryptophanyl-tRNA(trp) + 6 L-tyrosyl-tRNA(tyr) + 27 L-valyl-tRNA(val) => 1254 ADP + antitrypsin + 1657 H+ + 1254 Pi + 26 tRNA(ala) + 7 tRNA(arg) + 19 tRNA(asn) + 24 tRNA(asp) + 3 tRNA(cys) + 18 tRNA(gln) + 32 tRNA(glu) + 24 tRNA(gly) + 13 tRNA(his) + 20 tRNA(ile) + 51 tRNA(leu) + 34 tRNA(lys) + 10 tRNA(met) + 27 tRNA(phe) + 19 tRNA(pro) + 25 tRNA(ser) + 30 tRNA(thr) + 3 tRNA(trp) + 6 tRNA(tyr) + 27 tRNA(val)  (cytosol)
   Genes: SERPINA1

4. MAR05154
   13683 ATP + 207 glycyl-tRNA(gly) + 13684 H2O + 275 L-alanyl-tRNA(ala) + 150 L-arginyl-tRNA(arg) + 247 L-asparaginyl-tRNA(asn) + 233 L-aspartyl-tRNA(asp) + 25 L-cysteinyl-tRNA(cys) + 230 L-glutaminyl-tRNA(gln) + 298 L-glutamyl-tRNA(glu) + 115 L-histidyl-tRNA(his) + 285 L-isoleucyl-tRNA(ile) + 533 L-leucyl-tRNA(leu) + 357 L-lysyl-tRNA(lys) + 79 L-methionyl-tRNA(met) + 224 L-phenylalanyl-tRNA(phe) + 171 L-prolyl-tRNA(pro) + 392 L-seryl-tRNA(ser) + 300 L-threonyl-tRNA(thr) + 37 L-tryptophanyl-tRNA(trp) + 151 L-tyrosyl-tRNA(tyr) + 252 L-valyl-tRNA(val) => 13683 ADP + apoB100 + 18220 H+ + 13683 Pi + 275 tRNA(ala) + 150 tRNA(arg) + 247 tRNA(asn) + 233 tRNA(asp) + 25 tRNA(cys) + 230 tRNA(gln) + 298 tRNA(glu) + 207 tRNA(gly) + 115 tRNA(his) + 285 tRNA(ile) + 533 tRNA(leu) + 357 tRNA(lys) + 79 tRNA(met) + 224 tRNA(phe) + 171 tRNA(pro) + 392 tRNA(ser) + 300 tRNA(thr) + 37 tRNA(trp) + 151 tRNA(tyr) + 252 tRNA(val)  (cytosol)
   Genes: APOB Closed in the default model.

5. MAR05155
   372 ATP + 6 glycyl-tRNA(gly) + 373 H2O + 11 L-alanyl-tRNA(ala) + 9 L-arginyl-tRNA(arg) + L-asparaginyl-tRNA(asn) + 8 L-aspartyl-tRNA(asp) + 2 L-cysteinyl-tRNA(cys) + 7 L-glutaminyl-tRNA(gln) + 5 L-glutamyl-tRNA(glu) + L-histidyl-tRNA(his) + 4 L-isoleucyl-tRNA(ile) + 20 L-leucyl-tRNA(leu) + 4 L-lysyl-tRNA(lys) + 5 L-methionyl-tRNA(met) + 3 L-phenylalanyl-tRNA(phe) + 9 L-prolyl-tRNA(pro) + 8 L-seryl-tRNA(ser) + 6 L-threonyl-tRNA(thr) + 4 L-tyrosyl-tRNA(tyr) + 11 L-valyl-tRNA(val) => 372 ADP + apo-[ACP] + 496 H+ + 372 Pi + 11 tRNA(ala) + 9 tRNA(arg) + tRNA(asn) + 8 tRNA(asp) + 2 tRNA(cys) + 7 tRNA(gln) + 5 tRNA(glu) + 6 tRNA(gly) + tRNA(his) + 4 tRNA(ile) + 20 tRNA(leu) + 4 tRNA(lys) + 5 tRNA(met) + 3 tRNA(phe) + 9 tRNA(pro) + 8 tRNA(ser) + 6 tRNA(thr) + 4 tRNA(tyr) + 11 tRNA(val)  (cytosol) Closed in the default model.

6. MAR05156
   261 ATP + 3 glycyl-tRNA(gly) + 262 H2O + 3 L-alanyl-tRNA(ala) + L-arginyl-tRNA(arg) + L-asparaginyl-tRNA(asn) + 13 L-aspartyl-tRNA(asp) + L-cysteinyl-tRNA(cys) + 3 L-glutaminyl-tRNA(gln) + 9 L-glutamyl-tRNA(glu) + L-histidyl-tRNA(his) + 8 L-isoleucyl-tRNA(ile) + 10 L-leucyl-tRNA(leu) + 7 L-lysyl-tRNA(lys) + 5 L-methionyl-tRNA(met) + 3 L-phenylalanyl-tRNA(phe) + 5 L-prolyl-tRNA(pro) + 3 L-seryl-tRNA(ser) + L-threonyl-tRNA(thr) + 4 L-tyrosyl-tRNA(tyr) + 6 L-valyl-tRNA(val) => 261 ADP + 334 H+ + mitoApo-[ACP] + 261 Pi + 3 tRNA(ala) + tRNA(arg) + tRNA(asn) + 13 tRNA(asp) + tRNA(cys) + 3 tRNA(gln) + 9 tRNA(glu) + 3 tRNA(gly) + tRNA(his) + 8 tRNA(ile) + 10 tRNA(leu) + 7 tRNA(lys) + 5 tRNA(met) + 3 tRNA(phe) + 5 tRNA(pro) + 3 tRNA(ser) + tRNA(thr) + 4 tRNA(tyr) + 6 tRNA(val)  (cytosol)

7. MAR05157
   249 ATP + 3 glycyl-tRNA(gly) + 250 H2O + 5 L-alanyl-tRNA(ala) + 4 L-arginyl-tRNA(arg) + L-asparaginyl-tRNA(asn) + 4 L-aspartyl-tRNA(asp) + 3 L-glutaminyl-tRNA(gln) + 8 L-glutamyl-tRNA(glu) + 4 L-isoleucyl-tRNA(ile) + 12 L-leucyl-tRNA(leu) + 9 L-lysyl-tRNA(lys) + 2 L-methionyl-tRNA(met) + 4 L-phenylalanyl-tRNA(phe) + 4 L-prolyl-tRNA(pro) + 9 L-seryl-tRNA(ser) + 3 L-threonyl-tRNA(thr) + L-tryptophanyl-tRNA(trp) + 7 L-valyl-tRNA(val) => 249 ADP + apoC1 + 333 H+ + 249 Pi + 5 tRNA(ala) + 4 tRNA(arg) + tRNA(asn) + 4 tRNA(asp) + 3 tRNA(gln) + 8 tRNA(glu) + 3 tRNA(gly) + 4 tRNA(ile) + 12 tRNA(leu) + 9 tRNA(lys) + 2 tRNA(met) + 4 tRNA(phe) + 4 tRNA(pro) + 9 tRNA(ser) + 3 tRNA(thr) + tRNA(trp) + 7 tRNA(val)  (cytosol)
   Genes: APOC1 Closed in the default model.

8. MAR05158
   303 ATP + 5 glycyl-tRNA(gly) + 304 H2O + 7 L-alanyl-tRNA(ala) + 2 L-arginyl-tRNA(arg) + L-asparaginyl-tRNA(asn) + 4 L-aspartyl-tRNA(asp) + 8 L-glutaminyl-tRNA(gln) + 8 L-glutamyl-tRNA(glu) + L-isoleucyl-tRNA(ile) + 15 L-leucyl-tRNA(leu) + 6 L-lysyl-tRNA(lys) + 3 L-methionyl-tRNA(met) + 4 L-phenylalanyl-tRNA(phe) + 5 L-prolyl-tRNA(pro) + 9 L-seryl-tRNA(ser) + 10 L-threonyl-tRNA(thr) + L-tryptophanyl-tRNA(trp) + 5 L-tyrosyl-tRNA(tyr) + 7 L-valyl-tRNA(val) => 303 ADP + apoC2 + 400 H+ + 303 Pi + 7 tRNA(ala) + 2 tRNA(arg) + tRNA(asn) + 4 tRNA(asp) + 8 tRNA(gln) + 8 tRNA(glu) + 5 tRNA(gly) + tRNA(ile) + 15 tRNA(leu) + 6 tRNA(lys) + 3 tRNA(met) + 4 tRNA(phe) + 5 tRNA(pro) + 9 tRNA(ser) + 10 tRNA(thr) + tRNA(trp) + 5 tRNA(tyr) + 7 tRNA(val)  (cytosol)
   Genes: APOC2 Closed in the default model.

9. MAR05159
   297 ATP + 3 glycyl-tRNA(gly) + 298 H2O + 15 L-alanyl-tRNA(ala) + 4 L-arginyl-tRNA(arg) + 7 L-aspartyl-tRNA(asp) + 6 L-glutaminyl-tRNA(gln) + 5 L-glutamyl-tRNA(glu) + L-histidyl-tRNA(his) + 11 L-leucyl-tRNA(leu) + 6 L-lysyl-tRNA(lys) + 3 L-methionyl-tRNA(met) + 4 L-phenylalanyl-tRNA(phe) + 3 L-prolyl-tRNA(pro) + 12 L-seryl-tRNA(ser) + 5 L-threonyl-tRNA(thr) + 3 L-tryptophanyl-tRNA(trp) + 2 L-tyrosyl-tRNA(tyr) + 9 L-valyl-tRNA(val) => 297 ADP + apoC3 + 394 H+ + 297 Pi + 15 tRNA(ala) + 4 tRNA(arg) + 7 tRNA(asp) + 6 tRNA(gln) + 5 tRNA(glu) + 3 tRNA(gly) + tRNA(his) + 11 tRNA(leu) + 6 tRNA(lys) + 3 tRNA(met) + 4 tRNA(phe) + 3 tRNA(pro) + 12 tRNA(ser) + 5 tRNA(thr) + 3 tRNA(trp) + 2 tRNA(tyr) + 9 tRNA(val)  (cytosol)
   Genes: APOC3 Closed in the default model.

10. MAR05160
   8022 ATP + 262 glycyl-tRNA(gly) + 8023 H2O + 134 L-alanyl-tRNA(ala) + 134 L-arginyl-tRNA(arg) + 138 L-asparaginyl-tRNA(asn) + 176 L-aspartyl-tRNA(asp) + 48 L-cysteinyl-tRNA(cys) + 110 L-glutaminyl-tRNA(gln) + 186 L-glutamyl-tRNA(glu) + 62 L-histidyl-tRNA(his) + 104 L-isoleucyl-tRNA(ile) + 166 L-leucyl-tRNA(leu) + 154 L-lysyl-tRNA(lys) + 48 L-methionyl-tRNA(met) + 98 L-phenylalanyl-tRNA(phe) + 114 L-prolyl-tRNA(pro) + 278 L-seryl-tRNA(ser) + 182 L-threonyl-tRNA(thr) + 60 L-tryptophanyl-tRNA(trp) + 98 L-tyrosyl-tRNA(tyr) + 122 L-valyl-tRNA(val) => 8022 ADP + fibrinogen + 10622 H+ + 8022 Pi + 134 tRNA(ala) + 134 tRNA(arg) + 138 tRNA(asn) + 176 tRNA(asp) + 48 tRNA(cys) + 110 tRNA(gln) + 186 tRNA(glu) + 262 tRNA(gly) + 62 tRNA(his) + 104 tRNA(ile) + 166 tRNA(leu) + 154 tRNA(lys) + 48 tRNA(met) + 98 tRNA(phe) + 114 tRNA(pro) + 278 tRNA(ser) + 182 tRNA(thr) + 60 tRNA(trp) + 98 tRNA(tyr) + 122 tRNA(val)  (cytosol)
   Genes: FGA Closed in the default model.

11. MAR05161
   1218 ATP + 31 glycyl-tRNA(gly) + 1219 H2O + 30 L-alanyl-tRNA(ala) + 9 L-arginyl-tRNA(arg) + 21 L-asparaginyl-tRNA(asn) + 25 L-aspartyl-tRNA(asp) + 12 L-cysteinyl-tRNA(cys) + 17 L-glutaminyl-tRNA(gln) + 25 L-glutamyl-tRNA(glu) + 13 L-histidyl-tRNA(his) + 18 L-isoleucyl-tRNA(ile) + 31 L-leucyl-tRNA(leu) + 35 L-lysyl-tRNA(lys) + 5 L-methionyl-tRNA(met) + 8 L-phenylalanyl-tRNA(phe) + 21 L-prolyl-tRNA(pro) + 18 L-seryl-tRNA(ser) + 22 L-threonyl-tRNA(thr) + 8 L-tryptophanyl-tRNA(trp) + 21 L-tyrosyl-tRNA(tyr) + 36 L-valyl-tRNA(val) => 1218 ADP + 1618 H+ + haptoglobin + 1218 Pi + 30 tRNA(ala) + 9 tRNA(arg) + 21 tRNA(asn) + 25 tRNA(asp) + 12 tRNA(cys) + 17 tRNA(gln) + 25 tRNA(glu) + 31 tRNA(gly) + 13 tRNA(his) + 18 tRNA(ile) + 31 tRNA(leu) + 35 tRNA(lys) + 5 tRNA(met) + 8 tRNA(phe) + 21 tRNA(pro) + 18 tRNA(ser) + 22 tRNA(thr) + 8 tRNA(trp) + 21 tRNA(tyr) + 36 tRNA(val)  (cytosol) Closed in the default model.

12. MAR05162
   2430 ATP + 62 glycyl-tRNA(gly) + 2431 H2O + 37 L-alanyl-tRNA(ala) + 42 L-arginyl-tRNA(arg) + 40 L-asparaginyl-tRNA(asn) + 36 L-aspartyl-tRNA(asp) + 48 L-cysteinyl-tRNA(cys) + 31 L-glutaminyl-tRNA(gln) + 56 L-glutamyl-tRNA(glu) + 24 L-histidyl-tRNA(his) + 22 L-isoleucyl-tRNA(ile) + 48 L-leucyl-tRNA(leu) + 49 L-lysyl-tRNA(lys) + 11 L-methionyl-tRNA(met) + 21 L-phenylalanyl-tRNA(phe) + 69 L-prolyl-tRNA(pro) + 56 L-seryl-tRNA(ser) + 61 L-threonyl-tRNA(thr) + 19 L-tryptophanyl-tRNA(trp) + 30 L-tyrosyl-tRNA(tyr) + 48 L-valyl-tRNA(val) => 2430 ADP + 3239 H+ + 2430 Pi + plasminogen + 37 tRNA(ala) + 42 tRNA(arg) + 40 tRNA(asn) + 36 tRNA(asp) + 48 tRNA(cys) + 31 tRNA(gln) + 56 tRNA(glu) + 62 tRNA(gly) + 24 tRNA(his) + 22 tRNA(ile) + 48 tRNA(leu) + 49 tRNA(lys) + 11 tRNA(met) + 21 tRNA(phe) + 69 tRNA(pro) + 56 tRNA(ser) + 61 tRNA(thr) + 19 tRNA(trp) + 30 tRNA(tyr) + 48 tRNA(val)  (cytosol)
   Genes: PLG

13. MAR05163
   1866 ATP + 49 glycyl-tRNA(gly) + 1867 H2O + 42 L-alanyl-tRNA(ala) + 44 L-arginyl-tRNA(arg) + 25 L-asparaginyl-tRNA(asn) + 35 L-aspartyl-tRNA(asp) + 26 L-cysteinyl-tRNA(cys) + 26 L-glutaminyl-tRNA(gln) + 51 L-glutamyl-tRNA(glu) + 13 L-histidyl-tRNA(his) + 22 L-isoleucyl-tRNA(ile) + 51 L-leucyl-tRNA(leu) + 29 L-lysyl-tRNA(lys) + 9 L-methionyl-tRNA(met) + 21 L-phenylalanyl-tRNA(phe) + 33 L-prolyl-tRNA(pro) + 38 L-seryl-tRNA(ser) + 36 L-threonyl-tRNA(thr) + 14 L-tryptophanyl-tRNA(trp) + 21 L-tyrosyl-tRNA(tyr) + 37 L-valyl-tRNA(val) => 1866 ADP + 2475 H+ + 1866 Pi + prothrombin + 42 tRNA(ala) + 44 tRNA(arg) + 25 tRNA(asn) + 35 tRNA(asp) + 26 tRNA(cys) + 26 tRNA(gln) + 51 tRNA(glu) + 49 tRNA(gly) + 13 tRNA(his) + 22 tRNA(ile) + 51 tRNA(leu) + 29 tRNA(lys) + 9 tRNA(met) + 21 tRNA(phe) + 33 tRNA(pro) + 38 tRNA(ser) + 36 tRNA(thr) + 14 tRNA(trp) + 21 tRNA(tyr) + 37 tRNA(val)  (cytosol)
   Genes: F2 Closed in the default model.

14. MAR05164
   2094 ATP + 52 glycyl-tRNA(gly) + 2095 H2O + 61 L-alanyl-tRNA(ala) + 27 L-arginyl-tRNA(arg) + 34 L-asparaginyl-tRNA(asn) + 45 L-aspartyl-tRNA(asp) + 40 L-cysteinyl-tRNA(cys) + 17 L-glutaminyl-tRNA(gln) + 42 L-glutamyl-tRNA(glu) + 19 L-histidyl-tRNA(his) + 15 L-isoleucyl-tRNA(ile) + 65 L-leucyl-tRNA(leu) + 58 L-lysyl-tRNA(lys) + 10 L-methionyl-tRNA(met) + 28 L-phenylalanyl-tRNA(phe) + 32 L-prolyl-tRNA(pro) + 41 L-seryl-tRNA(ser) + 30 L-threonyl-tRNA(thr) + 8 L-tryptophanyl-tRNA(trp) + 26 L-tyrosyl-tRNA(tyr) + 48 L-valyl-tRNA(val) => MAM00186c + 2094 ADP + 2790 H+ + 2094 Pi + 61 tRNA(ala) + 27 tRNA(arg) + 34 tRNA(asn) + 45 tRNA(asp) + 40 tRNA(cys) + 17 tRNA(gln) + 42 tRNA(glu) + 52 tRNA(gly) + 19 tRNA(his) + 15 tRNA(ile) + 65 tRNA(leu) + 58 tRNA(lys) + 10 tRNA(met) + 28 tRNA(phe) + 32 tRNA(pro) + 41 tRNA(ser) + 30 tRNA(thr) + 8 tRNA(trp) + 26 tRNA(tyr) + 48 tRNA(val)  (cytosol)
   Genes: TFRC Closed in the default model.

15. MAR05165
   951 ATP + 18 glycyl-tRNA(gly) + 952 H2O + 39 L-alanyl-tRNA(ala) + 34 L-arginyl-tRNA(arg) + L-asparaginyl-tRNA(asn) + 11 L-aspartyl-tRNA(asp) + 2 L-cysteinyl-tRNA(cys) + 32 L-glutaminyl-tRNA(gln) + 40 L-glutamyl-tRNA(glu) + 2 L-histidyl-tRNA(his) + 2 L-isoleucyl-tRNA(ile) + 41 L-leucyl-tRNA(leu) + 13 L-lysyl-tRNA(lys) + 8 L-methionyl-tRNA(met) + 4 L-phenylalanyl-tRNA(phe) + 8 L-prolyl-tRNA(pro) + 14 L-seryl-tRNA(ser) + 12 L-threonyl-tRNA(thr) + 8 L-tryptophanyl-tRNA(trp) + 4 L-tyrosyl-tRNA(tyr) + 24 L-valyl-tRNA(val) => 951 ADP + apoE + 1264 H+ + 951 Pi + 39 tRNA(ala) + 34 tRNA(arg) + tRNA(asn) + 11 tRNA(asp) + 2 tRNA(cys) + 32 tRNA(gln) + 40 tRNA(glu) + 18 tRNA(gly) + 2 tRNA(his) + 2 tRNA(ile) + 41 tRNA(leu) + 13 tRNA(lys) + 8 tRNA(met) + 4 tRNA(phe) + 8 tRNA(pro) + 14 tRNA(ser) + 12 tRNA(thr) + 8 tRNA(trp) + 4 tRNA(tyr) + 24 tRNA(val)  (cytosol)
   Genes: APOE Closed in the default model.

16. MAR05166, EC 3.4.24.19
   801 ATP + 11 glycyl-tRNA(gly) + 802 H2O + 23 L-alanyl-tRNA(ala) + 17 L-arginyl-tRNA(arg) + 5 L-asparaginyl-tRNA(asn) + 16 L-aspartyl-tRNA(asp) + 19 L-glutaminyl-tRNA(gln) + 30 L-glutamyl-tRNA(glu) + 6 L-histidyl-tRNA(his) + 41 L-leucyl-tRNA(leu) + 22 L-lysyl-tRNA(lys) + 4 L-methionyl-tRNA(met) + 8 L-phenylalanyl-tRNA(phe) + 10 L-prolyl-tRNA(pro) + 16 L-seryl-tRNA(ser) + 12 L-threonyl-tRNA(thr) + 5 L-tryptophanyl-tRNA(trp) + 7 L-tyrosyl-tRNA(tyr) + 15 L-valyl-tRNA(val) => 801 ADP + apoA1 + 1061 H+ + 801 Pi + 23 tRNA(ala) + 17 tRNA(arg) + 5 tRNA(asn) + 16 tRNA(asp) + 19 tRNA(gln) + 30 tRNA(glu) + 11 tRNA(gly) + 6 tRNA(his) + 41 tRNA(leu) + 22 tRNA(lys) + 4 tRNA(met) + 8 tRNA(phe) + 10 tRNA(pro) + 16 tRNA(ser) + 12 tRNA(thr) + 5 tRNA(trp) + 7 tRNA(tyr) + 15 tRNA(val)  (cytosol)
   Genes: BMP1 Closed in the default model.

17. MAR05167
   315 ATP + 5 glycyl-tRNA(gly) + 316 H2O + 8 L-alanyl-tRNA(ala) + 3 L-asparaginyl-tRNA(asn) + 7 L-aspartyl-tRNA(asp) + 5 L-cysteinyl-tRNA(cys) + 5 L-glutaminyl-tRNA(gln) + 10 L-glutamyl-tRNA(glu) + L-histidyl-tRNA(his) + 4 L-isoleucyl-tRNA(ile) + 6 L-leucyl-tRNA(leu) + 12 L-lysyl-tRNA(lys) + 3 L-methionyl-tRNA(met) + 9 L-phenylalanyl-tRNA(phe) + 3 L-prolyl-tRNA(pro) + 7 L-seryl-tRNA(ser) + 4 L-threonyl-tRNA(thr) + L-tryptophanyl-tRNA(trp) + L-tyrosyl-tRNA(tyr) + 11 L-valyl-tRNA(val) => 315 ADP + 415 H+ + 315 Pi + thioredoxin + 8 tRNA(ala) + 3 tRNA(asn) + 7 tRNA(asp) + 5 tRNA(cys) + 5 tRNA(gln) + 10 tRNA(glu) + 5 tRNA(gly) + tRNA(his) + 4 tRNA(ile) + 6 tRNA(leu) + 12 tRNA(lys) + 3 tRNA(met) + 9 tRNA(phe) + 3 tRNA(pro) + 7 tRNA(ser) + 4 tRNA(thr) + tRNA(trp) + tRNA(tyr) + 11 tRNA(val)  (cytosol)
   Evidence: PMID 14702039, 15164053, 16097034, 1874447, 1998498, 2176490, 2785919, 3170595 Closed in the default model.

18. MAR05168
   498 ATP + 10 glycyl-tRNA(gly) + 499 H2O + 11 L-alanyl-tRNA(ala) + 9 L-arginyl-tRNA(arg) + 4 L-asparaginyl-tRNA(asn) + 12 L-aspartyl-tRNA(asp) + 3 L-cysteinyl-tRNA(cys) + 10 L-glutaminyl-tRNA(gln) + 6 L-glutamyl-tRNA(glu) + 3 L-histidyl-tRNA(his) + 9 L-isoleucyl-tRNA(ile) + 15 L-leucyl-tRNA(leu) + 11 L-lysyl-tRNA(lys) + 4 L-methionyl-tRNA(met) + 6 L-phenylalanyl-tRNA(phe) + 12 L-prolyl-tRNA(pro) + 8 L-seryl-tRNA(ser) + 12 L-threonyl-tRNA(thr) + 2 L-tryptophanyl-tRNA(trp) + 2 L-tyrosyl-tRNA(tyr) + 17 L-valyl-tRNA(val) => 498 ADP + 666 H+ + mitothioredoxin + 498 Pi + 11 tRNA(ala) + 9 tRNA(arg) + 4 tRNA(asn) + 12 tRNA(asp) + 3 tRNA(cys) + 10 tRNA(gln) + 6 tRNA(glu) + 10 tRNA(gly) + 3 tRNA(his) + 9 tRNA(ile) + 15 tRNA(leu) + 11 tRNA(lys) + 4 tRNA(met) + 6 tRNA(phe) + 12 tRNA(pro) + 8 tRNA(ser) + 12 tRNA(thr) + 2 tRNA(trp) + 2 tRNA(tyr) + 17 tRNA(val)  (cytosol)
   Evidence: PMID 10591208, 12032145, 12080052, 15461802, 15489334, 16195549 Closed in the default model.

19. MAR05169
   855 ATP + 21 glycyl-tRNA(gly) + 856 H2O + 21 L-alanyl-tRNA(ala) + 20 L-arginyl-tRNA(arg) + 11 L-asparaginyl-tRNA(asn) + 10 L-aspartyl-tRNA(asp) + 5 L-cysteinyl-tRNA(cys) + 17 L-glutaminyl-tRNA(gln) + 22 L-glutamyl-tRNA(glu) + 6 L-histidyl-tRNA(his) + 10 L-isoleucyl-tRNA(ile) + 31 L-leucyl-tRNA(leu) + 19 L-lysyl-tRNA(lys) + 12 L-methionyl-tRNA(met) + 6 L-phenylalanyl-tRNA(phe) + 12 L-prolyl-tRNA(pro) + 20 L-seryl-tRNA(ser) + 12 L-threonyl-tRNA(thr) + 5 L-tryptophanyl-tRNA(trp) + 4 L-tyrosyl-tRNA(tyr) + 21 L-valyl-tRNA(val) => 855 ADP + 1147 H+ + 855 Pi + STAR + 21 tRNA(ala) + 20 tRNA(arg) + 11 tRNA(asn) + 10 tRNA(asp) + 5 tRNA(cys) + 17 tRNA(gln) + 22 tRNA(glu) + 21 tRNA(gly) + 6 tRNA(his) + 10 tRNA(ile) + 31 tRNA(leu) + 19 tRNA(lys) + 12 tRNA(met) + 6 tRNA(phe) + 12 tRNA(pro) + 20 tRNA(ser) + 12 tRNA(thr) + 5 tRNA(trp) + 4 tRNA(tyr) + 21 tRNA(val)  (cytosol) Closed in the default model.

20. MAR05170
   579 ATP + 13 glycyl-tRNA(gly) + 580 H2O + 10 L-alanyl-tRNA(ala) + 4 L-arginyl-tRNA(arg) + 3 L-asparaginyl-tRNA(asn) + 9 L-aspartyl-tRNA(asp) + 8 L-cysteinyl-tRNA(cys) + 4 L-glutaminyl-tRNA(gln) + 11 L-glutamyl-tRNA(glu) + 3 L-histidyl-tRNA(his) + 12 L-isoleucyl-tRNA(ile) + 28 L-leucyl-tRNA(leu) + 11 L-lysyl-tRNA(lys) + 4 L-methionyl-tRNA(met) + 5 L-phenylalanyl-tRNA(phe) + 19 L-prolyl-tRNA(pro) + 20 L-seryl-tRNA(ser) + 10 L-threonyl-tRNA(thr) + 3 L-tryptophanyl-tRNA(trp) + 4 L-tyrosyl-tRNA(tyr) + 12 L-valyl-tRNA(val) => 579 ADP + GM2A + 767 H+ + 579 Pi + 10 tRNA(ala) + 4 tRNA(arg) + 3 tRNA(asn) + 9 tRNA(asp) + 8 tRNA(cys) + 4 tRNA(gln) + 11 tRNA(glu) + 13 tRNA(gly) + 3 tRNA(his) + 12 tRNA(ile) + 28 tRNA(leu) + 11 tRNA(lys) + 4 tRNA(met) + 5 tRNA(phe) + 19 tRNA(pro) + 20 tRNA(ser) + 10 tRNA(thr) + 3 tRNA(trp) + 4 tRNA(tyr) + 12 tRNA(val)  (cytosol) Closed in the default model.

21. MAR05171
   975 ATP + 28 glycyl-tRNA(gly) + 976 H2O + 38 L-alanyl-tRNA(ala) + 23 L-arginyl-tRNA(arg) + 5 L-asparaginyl-tRNA(asn) + 14 L-aspartyl-tRNA(asp) + 6 L-cysteinyl-tRNA(cys) + 7 L-glutaminyl-tRNA(gln) + 15 L-glutamyl-tRNA(glu) + 10 L-histidyl-tRNA(his) + 6 L-isoleucyl-tRNA(ile) + 37 L-leucyl-tRNA(leu) + 14 L-lysyl-tRNA(lys) + 14 L-methionyl-tRNA(met) + 10 L-phenylalanyl-tRNA(phe) + 26 L-prolyl-tRNA(pro) + 25 L-seryl-tRNA(ser) + 10 L-threonyl-tRNA(thr) + 3 L-tryptophanyl-tRNA(trp) + 14 L-tyrosyl-tRNA(tyr) + 20 L-valyl-tRNA(val) => 975 ADP + apocytochrome-C + 1308 H+ + 975 Pi + 38 tRNA(ala) + 23 tRNA(arg) + 5 tRNA(asn) + 14 tRNA(asp) + 6 tRNA(cys) + 7 tRNA(gln) + 15 tRNA(glu) + 28 tRNA(gly) + 10 tRNA(his) + 6 tRNA(ile) + 37 tRNA(leu) + 14 tRNA(lys) + 14 tRNA(met) + 10 tRNA(phe) + 26 tRNA(pro) + 25 tRNA(ser) + 10 tRNA(thr) + 3 tRNA(trp) + 14 tRNA(tyr) + 20 tRNA(val)  (cytosol) Closed in the default model.

22. MAR05172
   1050 ATP + 18 glycyl-tRNA(gly) + 1051 H2O + 22 L-alanyl-tRNA(ala) + 12 L-arginyl-tRNA(arg) + 12 L-asparaginyl-tRNA(asn) + 26 L-aspartyl-tRNA(asp) + 6 L-cysteinyl-tRNA(cys) + 14 L-glutaminyl-tRNA(gln) + 15 L-glutamyl-tRNA(glu) + 9 L-histidyl-tRNA(his) + 12 L-isoleucyl-tRNA(ile) + 39 L-leucyl-tRNA(leu) + 18 L-lysyl-tRNA(lys) + 8 L-methionyl-tRNA(met) + 20 L-phenylalanyl-tRNA(phe) + 15 L-prolyl-tRNA(pro) + 31 L-seryl-tRNA(ser) + 25 L-threonyl-tRNA(thr) + 7 L-tryptophanyl-tRNA(trp) + 13 L-tyrosyl-tRNA(tyr) + 28 L-valyl-tRNA(val) => 1050 ADP + glycogenin + 1389 H+ + 1050 Pi + 22 tRNA(ala) + 12 tRNA(arg) + 12 tRNA(asn) + 26 tRNA(asp) + 6 tRNA(cys) + 14 tRNA(gln) + 15 tRNA(glu) + 18 tRNA(gly) + 9 tRNA(his) + 12 tRNA(ile) + 39 tRNA(leu) + 18 tRNA(lys) + 8 tRNA(met) + 20 tRNA(phe) + 15 tRNA(pro) + 31 tRNA(ser) + 25 tRNA(thr) + 7 tRNA(trp) + 13 tRNA(tyr) + 28 tRNA(val)  (cytosol)
   Evidence: PMID 10395894, 10721716, 15489334, 8602861, 8661012 Closed in the default model.

23. MAR05174
   1425 ATP + 32 glycyl-tRNA(gly) + 1426 H2O + 34 L-alanyl-tRNA(ala) + 22 L-arginyl-tRNA(arg) + 20 L-asparaginyl-tRNA(asn) + 22 L-aspartyl-tRNA(asp) + 10 L-cysteinyl-tRNA(cys) + 13 L-glutaminyl-tRNA(gln) + 31 L-glutamyl-tRNA(glu) + 16 L-histidyl-tRNA(his) + 25 L-isoleucyl-tRNA(ile) + 38 L-leucyl-tRNA(leu) + 35 L-lysyl-tRNA(lys) + 7 L-methionyl-tRNA(met) + 21 L-phenylalanyl-tRNA(phe) + 20 L-prolyl-tRNA(pro) + 43 L-seryl-tRNA(ser) + 25 L-threonyl-tRNA(thr) + 9 L-tryptophanyl-tRNA(trp) + 17 L-tyrosyl-tRNA(tyr) + 35 L-valyl-tRNA(val) => 1425 ADP + 1904 H+ + LPL + 1425 Pi + 34 tRNA(ala) + 22 tRNA(arg) + 20 tRNA(asn) + 22 tRNA(asp) + 10 tRNA(cys) + 13 tRNA(gln) + 31 tRNA(glu) + 32 tRNA(gly) + 16 tRNA(his) + 25 tRNA(ile) + 38 tRNA(leu) + 35 tRNA(lys) + 7 tRNA(met) + 21 tRNA(phe) + 20 tRNA(pro) + 43 tRNA(ser) + 25 tRNA(thr) + 9 tRNA(trp) + 17 tRNA(tyr) + 35 tRNA(val)  (cytosol) Closed in the default model.

24. PROTEIN_BS (MAR13078)
   0.6 alanine + 0.377 arginine + 0.2881 asparagine + 0.359 aspartate + 0.145 cysteine + 0.386 glutamate + 0.322 glutamine + 0.538 glycine + 0.143 histidine + 0.324 isoleucine + 0.564 leucine + 0.57 lysine + 0.138 methionine + 0.219 phenylalanine + 0.313 proline + 0.43 serine + 0.386 threonine + 0.044 tryptophan + 0.182 tyrosine + 0.416 valine => [protein]  (cytosol) Closed in the default model.

Genes: ALB, SERPINA3, SERPINA1, APOB, APOC1, APOC2, APOC3, FGA, PLG, F2, TFRC, APOE, BMP1